Fatty Acid Biosynthesis (SMP0436353)

Organism: Escherichia coli O157:H7 str. EC4115
Category: Metabolite Pathway / Metabolic

Summary:
The fatty acid biosynthesis starts from acetyl-CoA reacting either with a holo-[acp] through a 3-oxoacyl-[acp] synthase 3 resulting in an acetyl-[acp] or react with hydrogen carbonate through an ATP driven acetyl-CoA carboxylase resulting in a malonyl-CoA. Malonyl-CoA reacts with a holo-acp] through a malonyl-CoA-ACP transacylase resulting in a malonyl-[acp]. This compound can react with a KASI protein resulting in an acetyl-[acp]. A malonyl-[acp] can also react with an acetyl-[acp] through KASI and KASII or with acetyl-CoA through a beta-ketoacyl-ACP synthase to produce an acetoacetyl-[acp]. An acetoacetyl-[acp] is also known as a 3-oxoacyl-[acp]. A 3-oxoacyl-[acp] is reduced through a NDPH mediated 3-oxoacyl-[acp] reductase resulting in a (3R)-3-hydroxyacyl-[acp] (R3 hydroxydecanoyl-[acp]) which can either join the fatty acid metabolism, be dehydrated by an 3R-hydroxymyristoyl-[acp] dehydratase to produce a trans-2-enoyl-[acp] or be dehydrated by a hydroxydecanoyl-[acp] to produce a trans-delta2 decenoyl-[acp]. Trans-2-enoyl-[acp] is reduced by a NADH driven enoyl-[acp] reductase resulting in a 2,3,4-saturated fatty acyl-[acp]. This product then reacts with malonyl-[acp] through KASI and KASII resulting in a holo-acyl carrier protein and a 3- oxoacyl-[acp]. Trans-delta2 decenoyl-[acp] reacts with a 3-hydroxydecanoyl-[acp] dehydrase producing a cis-delta 3-decenoyl-ACP. This product then reacts with KASI to produce a 3-oxo-cis-delta5-dodecenoyl-[acp], which in turn is reduced by a NADPH driven 3-oxoacyl-[acp] resulting in a 3R-hydroxy cis delta5-dodecenoyl-acp. This product is dehydrated by a (3R)-hydroxymyristoyl-[acp] dehydratase resulting in a trans-delta 3- cis-delta 5-dodecenoyl-[acp] which in turn is reduced by a NADH driven enoyl-[acp] reductase resulting in a cis-delta5-dodecenoyl-acp which becomes a metabolite of fatty acid metabolism

References:
PMID 1355089, PMID 9339543, PMID 9278503, PMID 3040739, PMID 3040734, PMID 9205837, PMID 1682920, PMID 1370469, PMID 2660106, PMID 2575489, PMID 1339356, PMID 1314802, PMID 7700236, PMID 3076376, PMID 7768872, PMID 3549687, PMID 9013860, PMID 3277952